Urea cycle in Bacillus licheniformis ATCC 14580
Subsystem of AGORA 1.03 Bacillus licheniformis ATCC 14580, a genome-scale metabolic model of Bacillus licheniformis ATCC 14580. It holds 9 reactions and 13 genes.

reaction | equation | compartment | EC | gene rule | PMID
N-acetylglutamate synthase | Acetyl-CoA + L-glutamate(1-) → N-acetyl-L-glutamate(2-) + Coenzyme A + proton | cytosol | 2.3.1.1 | 279010.5.peg.2288 | -
Acetylornithine deacetylase, reversible | N(2)-acetyl-L-ornithine + Water ⇌ acetate + Ornithine | cytosol | - | g.649.peg.1546 or (g.649.peg.775 or g.649.peg.1333) | -
L Citrulline N5 carbamoyldihydrolase | L-citrulline + Water + 2 proton ⇌ carbon dioxide + Ammonium + Ornithine | cytosol | - | g.649.peg.3260 | -
ornithine carbamoyltransferase | Carbamoyl phosphate + Ornithine ⇌ L-citrulline + proton + hydrogenphosphate | cytosol | 2.1.3.3 | g.649.peg.3074 or g.649.peg.145 | -
Ornithine Decarboxylase | proton + Ornithine → carbon dioxide + Putrescine | cytosol | 4.1.1.17 | g.649.peg.1139 | -
Spermidine Synthase | S-Adenosylmethioninamine + Putrescine → 5-Methylthioadenosine + proton + Spermidine | cytosol | 2.5.1.16 | g.649.peg.3092 | -
N-acetyl-g-glutamyl-phosphate reductase | 2-acetamido-5-oxopentanoate + Nicotinamide adenine dinucleotide phosphate + hydrogenphosphate ⇌ N-acetyl-L-gamma-glutamyl phosphate(3-) + proton + Nicotinamide adenine dinucleotide phosphate - reduced | cytosol | 1.2.1.38 | 279010.5.peg.2287 | -
Arginase | L-argininium(1+) + Water → Ornithine + Urea | cytosol | 3.5.3.1 | g.649.peg.728 or g.649.peg.3347 or g.649.peg.3950 | -
L-Glutamate 5-Semialdehyde Dehydratase (Spontaneous) | L-Glutamate 5-semialdehyde → 1-Pyrroline-5-carboxylate + Water + proton | cytosol | - | unknown gene | -

Genes: 279010.5.peg.2288, g.649.peg.1546, g.649.peg.775, g.649.peg.1333, 279010.5.peg.2287, g.649.peg.728, g.649.peg.3347, g.649.peg.3950, g.649.peg.3260, g.649.peg.3074, g.649.peg.145, g.649.peg.1139, g.649.peg.3092